One subsystem of Vibrio cholerae O1 biovar eltor str. N16961 (ModelSEED/ProjectNotebooks), a genome-scale metabolic model of Vibrio cholerae O1 biovar El Tor str. N16961: 25 reactions and 22 genes.
The model file names no subsystems; reactions are grouped by the subsystem or pathway that their identifiers have in BiGG, VMH, KEGG or MetaCyc, so a group may be only a fragment of its pathway.

1. L-Proline:NADP+ 5-oxidoreductase, EC 1.5.1.2
   L-Proline + NADP <=> 1-Pyrroline-5-carboxylate + NADPH + H+  (cytosol)
   Genes: peg_455

2. L-Proline:NAD+ 5-oxidoreductase, EC 1.5.1.2
   NAD + L-Proline <=> NADH + 1-Pyrroline-5-carboxylate + H+  (cytosol)
   Genes: peg_455

3. Proline dehydrogenase, EC 1.5.99.8
   L-Proline + FAD <=> 1-Pyrroline-5-carboxylate + FADH2  (cytosol)
   Genes: peg_3865

4. N2-Acetyl-L-ornithine:2-oxoglutarate aminotransferase, EC 2.6.1.11
   2-Oxoglutarate + N-Acetylornithine <=> L-Glutamate + 2-Acetamido-5-oxopentanoate  (cytosol)
   Genes: peg_2587

5. N2-succinyl-L-ornithine:2-oxoglutarate 5-aminotransferase, EC 2.6.1.13, 2.6.1.81
   2-Oxoglutarate + N2-Succinyl-L-ornithine <=> N-Succinyl-L-glutamate 5-semialdehyde + L-Glutamate  (cytosol)
   Genes: peg_2587

6. ATP:L-glutamate 5-phosphotransferase, EC 2.7.2.11
   L-Glutamate + H+ + ATP <=> ADP + L-Glutamyl 5-phosphate  (cytosol)
   Genes: peg_4065

7. L-Glutamate-5-semialdehyde:NADP+ 5-oxidoreductase (phosphorylationg), EC 1.2.1.41
   NADPH + L-Glutamyl 5-phosphate => L-Glutamate5-semialdehyde + Phosphate + NADP  (cytosol)
   Genes: peg_2245

8. L-glutamate 5-semialdehyde dehydratase (spontaneous)
   L-Glutamate5-semialdehyde => 1-Pyrroline-5-carboxylate + H+ + H2O  (cytosol)
   Genes: none (spontaneous)

9. L-Glutamate 5-semialdehyde:NAD+ oxidoreductase, EC 1.2.1.88, 1.5.1.12
   L-Glutamate5-semialdehyde + NAD + H2O <=> NADH + L-Glutamate + 2 H+  (cytosol)
   Genes: peg_3865

10. Acetyl-CoA:L-glutamate N-acetyltransferase, EC 2.3.1.1
   L-Glutamate + Acetyl-CoA => N-Acetyl-L-glutamate + H+ + CoA  (cytosol)
   Genes: peg_4406

11. ATP:N-acetyl-L-glutamate 5-phosphotransferase, EC 2.7.2.8
   N-Acetyl-L-glutamate + H+ + ATP <=> ADP + n-acetylglutamyl-phosphate  (cytosol)
   Genes: peg_2612

12. N-Acetyl-L-glutamate-5-semialdehyde:NADP+ 5-oxidoreductase, EC 1.2.1.38
   NADPH + n-acetylglutamyl-phosphate => Phosphate + NADP + 2-Acetamido-5-oxopentanoate  (cytosol)
   Genes: peg_3994

13. N-succinyl-L-glutamate amidohydrolase, EC 3.5.1.96
   H2O + N-Succinyl-L-glutamate <=> L-Glutamate + Succinate  (cytosol)
   Genes: peg_1228

14. N-succinyl-L-glutamate 5-semialdehyde:NAD+ oxidoreductase, EC 1.2.1.-, 1.2.1.71
   NAD + N-Succinyl-L-glutamate 5-semialdehyde + H2O <=> NADH + 2 H+ + N-Succinyl-L-glutamate  (cytosol)
   Genes: peg_2585

15. 4-aminobutanal:NAD+ 1-oxidoreductase, EC 1.2.1.-, 1.2.1.19, 1.2.1.3
   NAD + H2O + 4-Aminobutanal <=> NADH + 2 H+ + GABA  (cytosol)
   Genes: peg_1794 or peg_3790

16. 4-Aminobutyraldehyde:NAD+ oxidoreductase, EC 1.2.1.3
   NADP + H2O + 4-Aminobutanal <=> NADPH + 2 H+ + GABA  (cytosol)
   Genes: peg_1794 or peg_3790

17. L-Arginine iminohydrolase, EC 3.5.3.6
   L-Arginine + H2O => Citrulline + NH3  (cytosol)
   Genes: peg_418

18. trans-4-Hydroxy-L-proline:NAD+ oxidoreductase, EC 1.5.-.-
   trans-4-Hydroxy-L-proline + FAD <=> 3-Hydroxy-L-1-pyrroline-5-carboxylate + FADH2  (cytosol)
   Genes: peg_3865

19. succinyl-CoA:L-arginine N2-succinyltransferase, EC 2.3.1.109
   Succinyl-CoA + L-Arginine => H+ + CoA + N2-Succinyl-L-arginine  (cytosol)
   Genes: peg_3995

20. L-Arginine carboxy-lyase, EC 4.1.1.19
   L-Arginine + H+ => CO2 + Agmatine  (cytosol)
   Genes: peg_3542 or peg_4339

21. Agmatine amidinohydrolase, EC 3.5.3.11
   Agmatine + H2O <=> Urea + Putrescine  (cytosol)
   Genes: peg_3541

22. N2-Acetyl-L-ornithine amidohydrolase, EC 3.5.1.14, 3.5.1.16
   N-Acetylornithine + H2O <=> Ornithine + Acetate  (cytosol)
   Genes: peg_2614

23. Carbamoyl-phosphate:L-ornithine carbamoyltransferase, EC 2.1.3.3
   Ornithine + Carbamoylphosphate => Phosphate + 2 H+ + Citrulline  (cytosol)
   Genes: peg_2478

24. L-Ornithine carboxy-lyase, EC 4.1.1.17
   Ornithine + H+ => CO2 + Putrescine  (cytosol)
   Genes: peg_3786

25. Urea-1-carboxylate amidohydrolase, EC 3.5.1.54
   3 H+ + H2O + Allophanate => 2 CO2 + 2 NH3  (cytosol)
   Genes: peg_3504 and peg_3505

Genes: peg_455, peg_2587, peg_1794, peg_3790, peg_418, peg_2585, peg_4065, peg_3865, peg_2478, peg_4406, peg_2245, peg_2612, peg_3541, peg_3995, peg_3542, peg_4339, peg_1228, peg_3994, peg_3786, peg_2614, peg_3504, peg_3505

Subsystem: Arginine and proline metabolism